GCA_014131695.1 (dienerlab/2026_strain_course): methylerythritol phosphate pathway II
Organism: an organism or community that the file does not name
14 reactions and 8 genes.

- CTP + 2-C-methyl-D-erythritol4-phosphate ⇌ PPi + 4--cytidine5-diphospho-2-C-methyl-D-erythritol in the cytosol. CTP: 2-C-Methyl-D-erythritol 4-phosphate cytidylyltransferase (EC 2.7.7.60), no gene assigned. KEGG R05633; MetaNetX MNXR96807.
- ATP + 4--cytidine5-diphospho-2-C-methyl-D-erythritol → H+ + ADP + 2-phospho-4--cytidine5-diphospho-2-C-methyl-D-erythritol in the cytosol. ATP:4-(Cytidine 5'-diphospho)-2-C-methyl-D-erythritol 2-phosphotransferase (EC 2.7.1.148), encoded by CP036346_1_192. KEGG R05634; MetaNetX MNXR96558.
- 2-phospho-4--cytidine5-diphospho-2-C-methyl-D-erythritol → CMP + 2-C-methyl-D-erythritol2-4-cyclodiphosphate in the cytosol. 2-Phospho-4-(cytidine 5'-diphospho)-2-C-methyl-D-erythritol CMP-lyase (cyclizing) (EC 4.6.1.12), encoded by CP036346_1_2600. KEGG R05637; MetaNetX MNXR101424.
- 2-C-methyl-D-erythritol2-4-cyclodiphosphate + Protein dithiol → H2O + 1-Hydroxy-2-methyl-2-butenyl 4-diphosphate + Protein disulfide in the cytosol. (E)-4-hydroxy-3-methylbut-2-en-1-yl-diphosphate:protein-disulfide (EC 1.17.7.1), encoded by CP036346_1_2053.
- H+ + NADPH + 1-Hydroxy-2-methyl-2-butenyl 4-diphosphate → H2O + NADP + Isopentenyldiphosphate in the cytosol. isopentenyl-diphosphate:NAD(P)+ oxidoreductase (EC 1.17.7.4), encoded by CP036346_1_2058.
- Isopentenyldiphosphate ⇌ DMAPP in the cytosol. Isopentenyl-diphosphate delta3-delta2-isomerase (EC 5.3.3.2), no gene assigned. KEGG R01123; MetaNetX MNXR100796.
- H2O + NAD + DMAPP → H+ + NADH + 1-Hydroxy-2-methyl-2-butenyl 4-diphosphate in the cytosol. 1-hydroxy-2-methyl-2-(E)-butenyl 4-diphosphate reductase (dmpp) (EC 1.17.7.4), encoded by CP036346_1_2058.
- H+ + NADPH + 1-Hydroxy-2-methyl-2-butenyl 4-diphosphate → H2O + NADP + DMAPP in the cytosol. dimethyallyl diphosphate:NADP+ oxidoreductase (EC 1.17.7.4), encoded by CP036346_1_2058.
- H+ + NADH + 1-Hydroxy-2-methyl-2-butenyl 4-diphosphate → H2O + NAD + Isopentenyldiphosphate in the cytosol. isopentenyl-diphosphate:NAD+ oxidoreductase (EC 1.17.7.4), encoded by CP036346_1_2058.
- 2 H+ + 2-C-methyl-D-erythritol2-4-cyclodiphosphate + 2 Reducedferredoxin → H2O + 1-Hydroxy-2-methyl-2-butenyl 4-diphosphate + 2 Oxidizedferredoxin in the cytosol. (E)-4-hydroxy-3-methylbut-2-enyl-diphosphate synthase (EC 1.17.7.3), encoded by CP036346_1_2053.
- H+ + Pyruvate + Glyceraldehyde3-phosphate → CO2 + 1-deoxy-D-xylulose5-phosphate in the cytosol. 1-Deoxy-D-xylulose-5-phosphate pyruvate-lyase (carboxylating) (EC 2.2.1.7), encoded by CP036346_1_1316 or CP036346_1_1515. KEGG R05636; MetaNetX MNXR97831.
- NADP + 2-C-methyl-D-erythritol4-phosphate ⇌ H+ + NADPH + 1-deoxy-D-xylulose5-phosphate in the cytosol. 1-Deoxy-D-xylulose-5-phosphate isomeroreductase (EC 1.1.1.267), encoded by CP036346_1_1471. KEGG R05688; MetaNetX MNXR97830.
- Acetyl-CoA + dTDP-4-amino-4,6-dideoxy-D-galactose → H+ + CoA + dTDP-4-acetamido-4,6-dideoxy-D-galactose in the cytosol. dTDP-4-amino-4,6-dideoxy-D-glucose acetyltransferase (EC 2.3.1.39), encoded by CP036346_1_2600 or CP036346_1_502. KEGG R10142; MetaNetX MNXR104757.
- Isopentenyl phosphate ⇌ DMAP in the cytosol. Isopentenyl phosphate isomerase (EC 5.3.3.2), no gene assigned.